Cardiolipin Biosynthesis CL(i-16:0/17:0/i-22:0/25:0) (SMP0238005, PW239752)

Organism: Homo sapiens
Category: Metabolite Pathway / Metabolic

Description
Cardiolipin (CL) is an important component of the inner mitochondrial membrane where it constitutes about 20% of the total lipid composition. It is essential for the optimal function of numerous enzymes that are involved in mitochondrial energy metabolism (Wikipedia). Cardiolipin biosynthesis occurs mainly in the mitochondria, but there also exists an alternative synthesis route for CDP-diacylglycerol that takes place in the endoplasmic reticulum. This second route may supplement this pathway. All membrane-localized enzymes are coloured dark green in the image. First, dihydroxyacetone phosphate (or glycerone phosphate) from glycolysis is used by the cytosolic enzyme glycerol-3-phosphate dehydrogenase [NAD(+)] to synthesize sn-glycerol 3-phosphate. Second, the mitochondrial outer membrane enzyme glycerol-3-phosphate acyltransferase esterifies an acyl-group to the sn-1 position of sn-glycerol 3-phosphate to form 1-acyl-sn-glycerol 3-phosphate (lysophosphatidic acid or LPA). Third, the enzyme 1-acyl-sn-glycerol-3-phosphate acyltransferase converts LPA into phosphatidic acid (PA or 1,2-diacyl-sn-glycerol 3-phosphate) by esterifying an acyl-group to the sn-2 position of the glycerol backbone. PA is then transferred to the inner mitochondrial membrane to continue cardiolipin synthesis. Fourth, magnesium-dependent phosphatidate cytidylyltransferase catalyzes the conversion of PA into CDP-diacylglycerol. Fifth, CDP-diacylglycerol--glycerol-3-phosphate 3-phosphatidyltransferase synthesizes phosphatidylglycerophosphate (PGP). Sixth, phosphatidylglycerophosphatase and protein-tyrosine phosphatase dephosphorylates PGP to form phosphatidylglycerol (PG). Last, cardiolipin synthase catalyzes the synthesis of cardiolipin by transferring a phosphatidyl group from a second CDP-diacylglycerol to PG. It requires a divalent metal cation cofactor.

Proteins
Glycerol-3-phosphate dehydrogenase [NAD(+)], cytoplasmic (GPD1, P21695); 1-Acyl-sn-glycerol-3-phosphate acyltransferase epsilon (AGPAT5, Q9NUQ2); Phosphatidate cytidylyltransferase 2 (CDS2, O95674); CDP-diacylglycerol--glycerol-3-phosphate 3-phosphatidyltransferase, mitochondrial (PGS1, Q32NB8); Phosphatidylglycerophosphatase and protein-tyrosine phosphatase 1 (PTPMT1, Q8WUK0); Cardiolipin synthase (CRLS1, Q9UJA2); Glycerol-3-phosphate acyltransferase

Genes in the diagram
GPAM

Metabolites
Coenzyme A; Cytidine monophosphate; Cytidine triphosphate; Dihydroxyacetone phosphate; Glycerol 3-phosphate; Heptadecanoyl-CoA; Hydrogen Ion; Isohexadecanoyl-CoA; NAD; NADH; PG(16:0/16:0); Phosphate; Pyrophosphate; Water

Reactions among these elements
1. Dihydroxyacetone phosphate + NADH => Glycerol 3-phosphate + NAD; catalysed by Glycerol-3-phosphate dehydrogenase [NAD(+)], cytoplasmic (GPD1)

References
PMID 16678169, PMID 21173190, PMID 22409430, PMID 18238778, PMID 16460752, PMID 24549054, PMID 7772607, PMID 14702039, PMID 17974005